Reactions with no subsystem in Komagataella phaffii GS115 (part 20 of 122)
Subsystem of modelPP_BGL (edkerk/pcSecYeastSpecies), a genome-scale metabolic model of Komagataella phaffii GS115. It holds 18080 reactions and 849 genes.

- ATP + CoA + octadecenoate → Diphosphate + AMP + Octadecenoyl-CoA in the cytoplasm. fatty-acid--CoA ligase (octadecenoate), encoded by PAS_chr2-1_0785.
- ATP + CoA + octadecenoate → Diphosphate + AMP + Octadecenoyl-CoA in the cytoplasm. fatty-acid--CoA ligase (octadecenoate), encoded by PAS_chr4_0352.
- ATP + CoA + octadecenoate → Diphosphate + AMP + Octadecenoyl-CoA in the cytoplasm. fatty-acid--CoA ligase (octadecenoate), encoded by PAS_chr1-4_0080.
- ATP + CoA + octadecadienoate → Diphosphate + AMP + Octadecynoyl-CoA in the cytoplasm. fatty-acid--CoA ligase (octadecynoate), encoded by PAS_chr2-1_0785.
- ATP + CoA + octadecadienoate → Diphosphate + AMP + Octadecynoyl-CoA in the cytoplasm. fatty-acid--CoA ligase (octadecynoate), encoded by PAS_chr4_0352.
- ATP + CoA + octadecadienoate → Diphosphate + AMP + Octadecynoyl-CoA in the cytoplasm. fatty-acid--CoA ligase (octadecynoate), encoded by PAS_chr1-4_0080.
- ATP + 5-Formyltetrahydrofolate → Phosphate + ADP + 5,10-Methenyltetrahydrofolate in the cytoplasm. 5-formethyltetrahydrofolate cyclo-ligase, encoded by PAS_chr4_0247.
- ADP + GDP → ATP + GMP in the cytoplasm. guanylate kinase (GMP:ATP), encoded by PAS_chr2-2_0219.
- 3 H2O + GTP → Diphosphate + 2 H+ + Formate + 2,5-Diamino-6-hydroxy-4-(5'-phosphoribosylamino)-pyrimidine in the cytoplasm. GTP cyclohydrolase II, encoded by PAS_chr2-1_0736.
- H+ + NADPH + 2,5-Diamino-6-hydroxy-4-(5'-phosphoribosylamino)-pyrimidine → NADP + 2,5-diamino-6-ribitylamino-4(3H)-pyrimidinone 5'-phosphate in the cytoplasm. 2,5-diamino-6-ribosylamino-4(3H)-pyrimidinone 5'-phosphate reductase (nadph), encoded by PAS_chr3_0156.
- H2O + H+ + 2,5-diamino-6-ribitylamino-4(3H)-pyrimidinone 5'-phosphate → Ammonium + 5-Amino-6-(5'-phosphoribitylamino)uracil in the cytoplasm. 2,5-diamino-6-ribitylamino-4(3H)-pyrimidinone 5'-phosphate deaminase, encoded by PAS_chr1-3_0239.
- NADP + 5-Amino-6-(5'-phosphoribitylamino)uracil → H+ + NADPH + 5-Amino-6-(5'-phosphoribosylamino)uracil in the cytoplasm. 5-amino-6-(5-phosphoribosylamino)uracil reductase, encoded by PAS_chr3_0156.
- H2O + 5-Amino-6-(5'-phosphoribitylamino)uracil → Phosphate + 4-(1-D-Ribitylamino)-5-aminouracil in the cytoplasm. pyrimidine phosphatase, encoded by PAS_chr4_0137.
- 2 H2O + GTP → 2 H+ + 2 Phosphate + GMP in the cytoplasm. GTP diphosphohydrolase, encoded by PAS_chr1-1_0063.
- 2 H2O + GTP → 2 H+ + 2 Phosphate + GMP in the cytoplasm. GTP diphosphohydrolase, encoded by PAS_chr3_1255.
- ATP + 4-Methyl-5-(2-hydroxyethyl)-thiazole → H+ + ADP + 4-Methyl-5-(2-phosphoethyl)-thiazole in the cytoplasm. hydroxyethylthiazole kinase, encoded by PAS_chr3_0648.
- ATP + 4-Methyl-5-(2-hydroxyethyl)-thiazole → H+ + ADP + 4-Methyl-5-(2-phosphoethyl)-thiazole in the cytoplasm. hydroxyethylthiazole kinase, encoded by PAS_chr3_0843.
- ATP + L-Histidine + tRNA(His) → Diphosphate + AMP + L-Histidyl-tRNA(His) in the mitochondrion. histidyl-tRNA synthetase, mitochondrial, encoded by PAS_chr1-3_0244.
- 2 H+ + NADH + L-1-Pyrroline-3-hydroxy-5-carboxylate → NAD+ + trans-4-Hydroxy-L-proline in the cytoplasm. L-hydroxyproline reductase (NAD), encoded by PAS_chr4_0398.
- (S)-2,3-Epoxysqualene → Lanosterol in the cytoplasm. lanosterol synthase, encoded by PAS_chr2-1_0391.
- ATP + L-Lysine + tRNA(Lys) → Diphosphate + AMP + L-Lysine-tRNA (Lys) in the mitochondrion. Lysyl-tRNA synthetase, mitochondrial, encoded by PAS_chr1-1_0047.
- ATP + NAD+ → H+ + ADP + NADP in the cytoplasm. NAD kinase, encoded by PAS_chr4_0912.
- ATP + NAD+ → H+ + ADP + NADP in the cytoplasm. NAD kinase, encoded by PAS_chr1-4_0124.
- ATP + NAD+ → H+ + ADP + NADP in the mitochondrion. NAD kinase, mitochondrial, encoded by PAS_chr1-4_0124.
- ATP + NAD+ → H+ + ADP + NADP in the mitochondrion. NAD kinase, mitochondrial, encoded by PAS_chr4_0912.
- H2O + GDP → H+ + Phosphate + GMP in the cytoplasm. nucleoside-diphosphatase (GDP), encoded by PAS_chr1-1_0063.
- H2O + GDP → H+ + Phosphate + GMP in the cytoplasm. nucleoside-diphosphatase (GDP), encoded by PAS_chr2-2_0017.
- ATP + GDP → ADP + GTP in the cytoplasm. nucleoside-diphosphate kinase (ATP:GDP), encoded by PAS_chr2-2_0059.
- ADP + GTP → ATP + GDP in the cytoplasm. nucleoside-diphosphate kinase (ATP:GDP), encoded by PAS_chr2-2_0059.
- ATP + GDP → ADP + GTP in the cytoplasm. nucleoside-diphosphate kinase (ATP:GDP), encoded by PAS_chr2-1_0769.
- ADP + GTP → ATP + GDP in the cytoplasm. nucleoside-diphosphate kinase (ATP:GDP), encoded by PAS_chr2-1_0769.
- ATP + UDP → ADP + UTP in the cytoplasm. nucleoside-diphosphate kinase (ATP:UDP), encoded by PAS_chr2-2_0059.
- H2O + CMP → Phosphate + Cytidine in the cytoplasm. 5'-nucleotidase (CMP), encoded by PAS_chr1-3_0130.
- ATP + Cytidine → H+ + ADP + CMP in the cytoplasm. cytidine kinase (ATP), encoded by PAS_chr2-1_0770.
- H2O + H+ + Cytidine → Ammonium + Uridine in the cytoplasm. cytidine deaminase, encoded by PAS_chr3_0726.
- GTP + Cytidine → H+ + GDP + CMP in the cytoplasm. cytidine kinase (GTP), encoded by PAS_chr2-1_0770.
- 2 H2O + Indole-3-acetonitrile → Ammonium + Indole-3-acetate in the cytoplasm. nitrilase, encoded by PAS_chr2-1_0037.
- 2 H2O + Indole-3-acetonitrile → Ammonium + Indole-3-acetate in the cytoplasm. nitrilase, encoded by PAS_chr2-2_0070.
- 2 H2O + Indole-3-acetonitrile → Ammonium + Indole-3-acetate in the cytoplasm. nitrilase, encoded by PAS_chr3_0743.
- ATP + L-Phenylalanine + tRNA(Phe) → Diphosphate + AMP + L-Phenylalanyl-tRNA(Phe) in the mitochondrion. phenylalanyl-tRNA synthetase, mitochondrial, encoded by PAS_chr1-4_0558.
- H2O + Diphosphate → H+ + 2 Phosphate in the cytoplasm. inorganic diphosphatase, encoded by PAS_chr1-3_0028.
- H2O + Diphosphate → H+ + 2 Phosphate in the cytoplasm. inorganic diphosphatase, encoded by PAS_chr1-3_0070.
- H2O + Diphosphate → H+ + 2 Phosphate in the cytoplasm. inorganic diphosphatase, encoded by PAS_chr2-1_0101.
- H2O + Diphosphate → H+ + 2 Phosphate in the mitochondrion. inorganic diphosphatase, encoded by PAS_chr1-3_0070.
- 2 5-Aminolevulinate → 2 H2O + H+ + Porphobilinogen in the cytoplasm. porphobilinogen synthase, encoded by PAS_chr4_0418.
- H2O + 4 Porphobilinogen → 4 Ammonium + Hydroxymethylbilane in the cytoplasm. hydroxymethylbilane synthase, encoded by PAS_chr1-4_0303.
- Hydroxymethylbilane → H2O + Uroporphyrinogen III in the cytoplasm. uroporphyrinogen-III synthase, encoded by PAS_chr2-1_0533.
- 4 H+ + Uroporphyrinogen III → 4 CO2 + Coproporphyrinogen III in the cytoplasm. uroporphyrinogen decarboxylase (uroporphyrinogen III), encoded by PAS_chr3_0954.
- 2 H+ + Oxygen + Coproporphyrinogen III → 2 H2O + 2 CO2 + Protoporphyrinogen IX in the cytoplasm. coproporphyrinogen oxidase (O2 required), encoded by PAS_chr3_0943.
- 3 Oxygen + 2 Protoporphyrinogen IX → 6 H2O + 2 Protoporphyrin in the mitochondrion. protoporphyrinogen oxidase, mitochondrial, encoded by PAS_chr4_0055.
- Fe2+ + Protoporphyrin → 2 H+ + Protoheme in the mitochondrion. Ferrochelatase, mitochondrial, encoded by PAS_chr3_0264.
- H2O + Protoheme + Farnesyl diphosphate → Diphosphate + Heme O in the mitochondrion. Heme O synthase, mitochondrial, encoded by PAS_chr1-3_0194.
- Oxygen + NADH + Heme O → H2O + H+ + NAD+ + Heme A in the mitochondrion. Heme O monooxygenase, mitochondrial, encoded by PAS_chr4_0449.
- Oxygen + NADH + Heme O → H2O + H+ + NAD+ + Heme A in the mitochondrion. Heme O monooxygenase, mitochondrial, encoded by PAS_chr3_0058.
- Oxygen + NADH + Heme O → H2O + H+ + NAD+ + Heme A in the mitochondrion. Heme O monooxygenase, mitochondrial, encoded by PAS_FragB_0042.
- Protoheme → Ferricytochrome c in the mitochondrion. Cytochrome c apocytochrome-c-lyase, encoded by PAS_chr2-2_0293 and PAS_chr2-2_0290.
- NAD+ + L-Proline → 2 H+ + NADH + 1-Pyrroline-5-carboxylate in the mitochondrion. proline oxidase (NAD), mitochondrial, encoded by PAS_chr1-3_0269.
- ATP + D-Ribose → H+ + ADP + alpha-D-Ribose 5-phosphate in the cytoplasm. ribokinase, encoded by PAS_chr3_0604.
- H2O + Sphinganine 1-phosphate → Phosphate + Sphinganine in the endoplasmic reticulum. sphingoid base-phosphate phosphatase (sphinganine 1-phosphatase), endoplasmic reticulum, encoded by PAS_chr3_0597.
- H+ + Oxygen + Squalene + NADH → H2O + (S)-2,3-Epoxysqualene + NAD+ in the endoplasmic reticulum. Squalene epoxidase, endoplasmic reticular (NAD), encoded by PAS_chr3_0124.
- H+ + Oxygen + Squalene + NADH → H2O + (S)-2,3-Epoxysqualene + NAD+ in the endoplasmic reticulum. Squalene epoxidase, endoplasmic reticular (NAD), encoded by PAS_chr4_0953.
- H+ + Oxygen + Squalene + NADH → H2O + (S)-2,3-Epoxysqualene + NAD+ in the endoplasmic reticulum. Squalene epoxidase, endoplasmic reticular (NAD), encoded by PAS_chr4_0737.
- H+ + Oxygen + Squalene + NADH → H2O + (S)-2,3-Epoxysqualene + NAD+ in the endoplasmic reticulum. Squalene epoxidase, endoplasmic reticular (NAD), encoded by PAS_chr4_0149.
- H+ + Oxygen + Squalene + NADPH → H2O + (S)-2,3-Epoxysqualene + NADP in the endoplasmic reticulum. Squalene epoxidase, endoplasmic reticular (NADP), encoded by PAS_chr4_0806.
- H+ + Oxygen + Squalene + NADPH → H2O + (S)-2,3-Epoxysqualene + NADP in the endoplasmic reticulum. Squalene epoxidase, endoplasmic reticular (NADP), encoded by PAS_chr3_0124.
- Ubiquinone-6 + FADH2 → Ubiquinol-6 + FAD in the mitochondrion. succinate dehydrogenase (ubiquinone-6), mitochondrial, encoded by PAS_chr3_1111 and PAS_chr2-2_0283 and PAS_chr4_0733 and PAS_chr1-4_0487 and PAS_chr3_0424.
- ATP + L-Threonine + tRNA(Thr) → Diphosphate + AMP + L-Threonyl-tRNA(Thr) in the mitochondrion. threonyl-tRNA synthetase, mitochondrial, encoded by PAS_chr2-1_0673.
- ATP + Thiamine → H+ + AMP + Thiamine diphosphate in the cytoplasm. thiamine diphosphokinase, encoded by PAS_chr3_0052.
- ATP + L-Tryptophan + tRNA(Trp) → Diphosphate + AMP + L-Tryptophanyl-tRNA(Trp) in the mitochondrion. Tryptophanyl-tRNA synthetase, mitochondrial, encoded by PAS_chr2-2_0245.
- ADP + UDP → ATP + UMP in the cytoplasm. UMP kinase, encoded by PAS_chr2-1_0543.
- ATP + L-Valine + tRNA(Val) → Diphosphate + AMP + L-Valyl-tRNA(Val) in the mitochondrion. valyl-tRNA synthetase, mitochondrial, encoded by PAS_chr3_0754.
- ATP + D-Xylulose → H+ + ADP + D-Xylulose 5-phosphate in the cytoplasm. xylulokinase, encoded by PAS_chr1-1_0280.
- methylisocitrate → Pyruvate + Succinate in the mitochondrion. methylisocitrate lyase, encoded by PAS_chr1-4_0338.
- Oxygen + Methanol → H2O2 + Formaldehyde in the peroxisome. Alcohol oxidase, encoded by PAS_chr4_0821.
- Formaldehyde + D-Xylulose 5-phosphate → Glyceraldehyde 3-phosphate + Dihydroxyacetone in the peroxisome. Dihydroxyacetone synthase, encoded by PAS_chr3_0832.
- ATP + Dihydroxyacetone → H+ + ADP + Dihydroxyacetone phosphate in the peroxisome. Dihydroxyacetone kinase, encoded by PAS_chr3_0841.
- Glyceraldehyde 3-phosphate + Dihydroxyacetone phosphate → D-Fructose 1,6-bisphosphate in the peroxisome. fructose-bisphosphate aldolase, encoded by PAS_chr1-1_0072.
- D-Fructose 1,6-bisphosphate → Glyceraldehyde 3-phosphate + Dihydroxyacetone phosphate in the peroxisome. fructose-bisphosphate aldolase, encoded by PAS_chr1-1_0072.
- Glyceraldehyde 3-phosphate + Dihydroxyacetone phosphate → D-Fructose 1,6-bisphosphate in the peroxisome. fructose-bisphosphate aldolase, encoded by PAS_chr1-1_0319.
- D-Fructose 1,6-bisphosphate → Glyceraldehyde 3-phosphate + Dihydroxyacetone phosphate in the peroxisome. fructose-bisphosphate aldolase, encoded by PAS_chr1-1_0319.
- Dihydroxyacetone phosphate + D-Erythrose 4-phosphate → Sedoheptulose 1,7-bisphosphate in the peroxisome. Sedoheptulose 1,7-bisphosphate D-glyceraldehyde-3-phosphate-lyase, encoded by PAS_chr1-1_0072.
- Sedoheptulose 1,7-bisphosphate → Dihydroxyacetone phosphate + D-Erythrose 4-phosphate in the peroxisome. Sedoheptulose 1,7-bisphosphate D-glyceraldehyde-3-phosphate-lyase, encoded by PAS_chr1-1_0072.
- Dihydroxyacetone phosphate + D-Erythrose 4-phosphate → Sedoheptulose 1,7-bisphosphate in the peroxisome. Sedoheptulose 1,7-bisphosphate D-glyceraldehyde-3-phosphate-lyase, encoded by PAS_chr1-1_0319.
- Sedoheptulose 1,7-bisphosphate → Dihydroxyacetone phosphate + D-Erythrose 4-phosphate in the peroxisome. Sedoheptulose 1,7-bisphosphate D-glyceraldehyde-3-phosphate-lyase, encoded by PAS_chr1-1_0319.
- Dihydroxyacetone phosphate + D-Erythrose 4-phosphate → Sedoheptulose 1,7-bisphosphate in the peroxisome. Sedoheptulose 1,7-bisphosphate D-glyceraldehyde-3-phosphate-lyase, encoded by PAS_chr2-2_0338.
- Sedoheptulose 1,7-bisphosphate → Dihydroxyacetone phosphate + D-Erythrose 4-phosphate in the peroxisome. Sedoheptulose 1,7-bisphosphate D-glyceraldehyde-3-phosphate-lyase, encoded by PAS_chr2-2_0338.
- D-Xylulose 5-phosphate + D-Erythrose 4-phosphate → Glyceraldehyde 3-phosphate + D-Fructose 6-phosphate in the peroxisome. transketolase, encoded by PAS_chr3_0834.
- Glyceraldehyde 3-phosphate + D-Fructose 6-phosphate → D-Xylulose 5-phosphate + D-Erythrose 4-phosphate in the peroxisome. transketolase, encoded by PAS_chr3_0834.
- D-Xylulose 5-phosphate + D-Erythrose 4-phosphate → Glyceraldehyde 3-phosphate + D-Fructose 6-phosphate in the peroxisome. transketolase, encoded by PAS_chr3_0832.
- Glyceraldehyde 3-phosphate + D-Fructose 6-phosphate → D-Xylulose 5-phosphate + D-Erythrose 4-phosphate in the peroxisome. transketolase, encoded by PAS_chr3_0832.
- D-Ribulose 5-phosphate ⇌ D-Xylulose 5-phosphate in the peroxisome. ribulose 5-phosphate 3-epimerase, no gene assigned.
- Formaldehyde + D-Xylulose 5-phosphate → Glyceraldehyde 3-phosphate + Dihydroxyacetone in the peroxisome. Dihydroxyacetone synthase, encoded by PAS_chr3_0834.
- Glyceraldehyde 3-phosphate + Sedoheptulose 7-phosphate → D-Xylulose 5-phosphate + alpha-D-Ribose 5-phosphate in the peroxisome. transketolase, encoded by PAS_chr1-4_0150.
- D-Xylulose 5-phosphate + alpha-D-Ribose 5-phosphate → Glyceraldehyde 3-phosphate + Sedoheptulose 7-phosphate in the peroxisome. transketolase, encoded by PAS_chr1-4_0150.
- Glyceraldehyde 3-phosphate + Sedoheptulose 7-phosphate → D-Xylulose 5-phosphate + alpha-D-Ribose 5-phosphate in the peroxisome. transketolase, encoded by PAS_chr3_0834.
- D-Xylulose 5-phosphate + alpha-D-Ribose 5-phosphate → Glyceraldehyde 3-phosphate + Sedoheptulose 7-phosphate in the peroxisome. transketolase, encoded by PAS_chr3_0834.
- Glyceraldehyde 3-phosphate + Sedoheptulose 7-phosphate → D-Xylulose 5-phosphate + alpha-D-Ribose 5-phosphate in the peroxisome. transketolase, encoded by PAS_chr3_0832.
- D-Xylulose 5-phosphate + alpha-D-Ribose 5-phosphate → Glyceraldehyde 3-phosphate + Sedoheptulose 7-phosphate in the peroxisome. transketolase, encoded by PAS_chr3_0832.
- alpha-D-Ribose 5-phosphate → D-Ribulose 5-phosphate in the peroxisome. ribose-5-phosphate isomerase, encoded by PAS_chr4_0212.
- D-Ribulose 5-phosphate → alpha-D-Ribose 5-phosphate in the peroxisome. ribose-5-phosphate isomerase, encoded by PAS_chr4_0212.
- alpha-D-Ribose 5-phosphate → D-Ribulose 5-phosphate in the peroxisome. ribose-5-phosphate isomerase, encoded by PAS_chr4_0213.
- D-Ribulose 5-phosphate → alpha-D-Ribose 5-phosphate in the peroxisome. ribose-5-phosphate isomerase, encoded by PAS_chr4_0213.
- H2O + Sedoheptulose 1,7-bisphosphate → Phosphate + Sedoheptulose 7-phosphate in the peroxisome. Sedoheptulose bisphosphatase, encoded by PAS_chr2-2_0177.
- H2O + D-Fructose 1,6-bisphosphate → Phosphate + D-Fructose 6-phosphate in the peroxisome. fructose-bisphosphatase, encoded by PAS_chr3_0868.
- Oxygen + Methanol → H2O2 + Formaldehyde in the peroxisome. Alcohol oxidase, encoded by PAS_chr4_0152.
- H+ + NADH + Acetaldehyde → NAD+ + Ethanol in the mitochondrion. alcohol dehydrogenase, reverse rxn (acetaldehyde -> ethanol), mitochondrial, encoded by PAS_chr2-1_0472.
- H+ + phosphatidylserine, yeast-specific → CO2 + phosphatidylethanolamine, yeast-specific in the Golgi. phosphatidylserine decarboxylase, yeast-specific, Golgi, encoded by PAS_chr3_1127.
- H+ + NADPH + Methylglyoxal → NADP + L-Lactaldehyde in the cytoplasm. L-Lactaldehyde:NADP+ 1-oxidoreductase, encoded by PAS_chr3_0744.
- H2O + NAD+ + L-Lactaldehyde → 2 H+ + NADH + L-Lactate in the cytoplasm. lactaldehyde dehydrogenase, no gene assigned.
- H+ + NADPH + Methylglyoxal → NADP + L-Lactaldehyde in the cytoplasm. L-Lactaldehyde:NADP+ 1-oxidoreductase, encoded by PAS_chr4_0336.
- H+ + NADPH + D-ribulose → NADP + D-Arabitol in the cytoplasm. D-arabitol dehydrogenase (D-ribulose-forming), encoded by PAS_chr4_0433.
- PAS_chr2-1_0794_folding → DAGL_PP_no_2_fwd_complex in the cytoplasm. DAGL_PP_no_2_fwd_complex_formation, no gene assigned.
- PAS_chr2-1_0794_folding → MAGL_PP_no_2_fwd_complex in the cytoplasm. MAGL_PP_no_2_fwd_complex_formation, no gene assigned.
- PAS_chr4_0994_folding → CTPS2_no_1_fwd_complex in the cytoplasm. CTPS2_no_1_fwd_complex_formation, no gene assigned.
- PAS_chr4_0398_folding → HPROb_no_1_fwd_complex in the cytoplasm. HPROb_no_1_fwd_complex_formation, no gene assigned.
- PAS_chr4_0398_folding → P5CR_no_1_fwd_complex in the cytoplasm. P5CR_no_1_fwd_complex_formation, no gene assigned.
- PAS_chr4_0284_folding → RNDR1n_no_1_fwd_complex in the cytoplasm. RNDR1n_no_1_fwd_complex_formation, no gene assigned.
- PAS_chr4_0284_folding → RNDR2n_no_1_fwd_complex in the cytoplasm. RNDR2n_no_1_fwd_complex_formation, no gene assigned.
- PAS_chr4_0284_folding → RNDR3n_no_1_fwd_complex in the cytoplasm. RNDR3n_no_1_fwd_complex_formation, no gene assigned.
- PAS_chr4_0284_folding → RNDR4n_no_1_fwd_complex in the cytoplasm. RNDR4n_no_1_fwd_complex_formation, no gene assigned.
- PAS_chr4_0284_folding → RNTR1_no_1_fwd_complex in the cytoplasm. RNTR1_no_1_fwd_complex_formation, no gene assigned.
- PAS_chr4_0284_folding → RNTR2_no_1_fwd_complex in the cytoplasm. RNTR2_no_1_fwd_complex_formation, no gene assigned.
- PAS_chr4_0284_folding → RNTR3_no_1_fwd_complex in the cytoplasm. RNTR3_no_1_fwd_complex_formation, no gene assigned.
- PAS_chr4_0284_folding → RNTR4_no_1_fwd_complex in the cytoplasm. RNTR4_no_1_fwd_complex_formation, no gene assigned.
- PAS_chr2-2_0220_folding → THIORDXi_no_1_fwd_complex in the cytoplasm. THIORDXi_no_1_fwd_complex_formation, no gene assigned.
- PAS_chr4_0284_folding → THIORDXi_no_2_fwd_complex in the cytoplasm. THIORDXi_no_2_fwd_complex_formation, no gene assigned.
- PAS_chr4_0284_folding → TRDRm_no_2_fwd_complex in the cytoplasm. TRDRm_no_2_fwd_complex_formation, no gene assigned.
- PAS_chr4_0284_folding → THIORDXm_no_1_fwd_complex in the cytoplasm. THIORDXm_no_1_fwd_complex_formation, no gene assigned.
- PAS_chr4_0284_folding → THIORDXm_no_1_rvs_complex in the cytoplasm. THIORDXm_no_1_rvs_complex_formation, no gene assigned.
- PAS_chr4_0284_folding → THIORDXni_no_1_fwd_complex in the cytoplasm. THIORDXni_no_1_fwd_complex_formation, no gene assigned.
- PAS_chr4_0284_folding → THIORDXp_no_1_fwd_complex in the cytoplasm. THIORDXp_no_1_fwd_complex_formation, no gene assigned.
- PAS_chr4_0284_folding → THIORDXp_no_1_rvs_complex in the cytoplasm. THIORDXp_no_1_rvs_complex_formation, no gene assigned.
- PAS_chr3_1033_folding → GLYO_no_1_fwd_complex in the cytoplasm. GLYO_no_1_fwd_complex_formation, no gene assigned.
- PAS_chr1-4_0441_folding → MAOX_no_3_fwd_complex in the cytoplasm. MAOX_no_3_fwd_complex_formation, no gene assigned.
- PAS_chr4_0398_folding → P5CRm_no_1_fwd_complex in the cytoplasm. P5CRm_no_1_fwd_complex_formation, no gene assigned.
- PAS_chr1-1_0391_folding → PROTRSm_no_1_fwd_complex in the cytoplasm. PROTRSm_no_1_fwd_complex_formation, no gene assigned.
- PAS_chr2-1_0794_folding → AGL_PP_no_2_fwd_complex in the cytoplasm. AGL_PP_no_2_fwd_complex_formation, no gene assigned.
- PAS_chr2-1_0794_folding → PAL_PP_no_2_fwd_complex in the cytoplasm. PAL_PP_no_2_fwd_complex_formation, no gene assigned.
- PAS_chr1-4_0441_folding → 13DAMPPO_no_3_fwd_complex in the cytoplasm. 13DAMPPO_no_3_fwd_complex_formation, no gene assigned.
- PAS_chr1-4_0441_folding → PAOX_no_3_fwd_complex in the cytoplasm. PAOX_no_3_fwd_complex_formation, no gene assigned.
- PAS_chr4_0994_folding → CTPS1_no_1_fwd_complex in the cytoplasm. CTPS1_no_1_fwd_complex_formation, no gene assigned.
- PAS_chr3_1011_folding → GTHO_no_3_fwd_complex in the cytoplasm. GTHO_no_3_fwd_complex_formation, no gene assigned.
- PAS_chr3_1011_folding → GTHOm_no_2_fwd_complex in the cytoplasm. GTHOm_no_2_fwd_complex_formation, no gene assigned.
- PAS_chr4_0398_folding → HPROa_no_1_fwd_complex in the cytoplasm. HPROa_no_1_fwd_complex_formation, no gene assigned.
- PAS_chr4_0284_folding → PAPSR_no_1_fwd_complex in the cytoplasm. PAPSR_no_1_fwd_complex_formation, no gene assigned.
- PAS_chr1-1_0391_folding → PROTRS_no_2_fwd_complex in the cytoplasm. PROTRS_no_2_fwd_complex_formation, no gene assigned.
- PAS_chr4_0284_folding → RNDR3_no_1_fwd_complex in the cytoplasm. RNDR3_no_1_fwd_complex_formation, no gene assigned.
- PAS_chr4_0284_folding → RNDR4_no_1_fwd_complex in the cytoplasm. RNDR4_no_1_fwd_complex_formation, no gene assigned.
- PAS_chr1-1_0447_folding → SACCD2_no_1_fwd_complex in the cytoplasm. SACCD2_no_1_fwd_complex_formation, no gene assigned.
- PAS_chr1-1_0447_folding → SACCD2_no_1_rvs_complex in the cytoplasm. SACCD2_no_1_rvs_complex_formation, no gene assigned.
- PAS_chr4_0284_folding → TRDR_no_2_fwd_complex in the cytoplasm. TRDR_no_2_fwd_complex_formation, no gene assigned.
- PAS_chr2-1_0794_folding → TAGL_PP_no_6_fwd_complex in the cytoplasm. TAGL_PP_no_6_fwd_complex_formation, no gene assigned.
- PAS_FragB_0009_peptide → PAS_FragB_0009_folding in the mitochondrion. PAS_FragB_0009 folding into m, no gene assigned.
- PAS_FragB_0009_folding → PAS_FragB_0009_misfolding in the mitochondrion. PAS_FragB_0009 Misfolding, no gene assigned.
- PAS_FragB_0009_misfolding → PAS_FragB_0009_subunit in the mitochondrion. PAS_FragB_0009 Misfolding, no gene assigned.
- PAS_FragB_0019_peptide → PAS_FragB_0019_folding in the nucleus. PAS_FragB_0019 folding into n, no gene assigned.
- PAS_FragB_0019_folding → PAS_FragB_0019_misfolding in the nucleus. PAS_FragB_0019 Misfolding, no gene assigned.
- PAS_FragB_0019_misfolding → PAS_FragB_0019_subunit in the nucleus. PAS_FragB_0019 Misfolding, no gene assigned.
- PAS_FragB_0040_misfolding → PAS_FragB_0040_subunit in the cytoplasm. PAS_FragB_0040_degradation_misfolding_c, no gene assigned.
- 687 H2O + 687 ATP + PAS_FragB_0040_subunit → 687 H+ + 687 Phosphate + 19 L-Glutamine + 39 L-Glutamate + 687 ADP + 8 L-Methionine + 45 L-Serine + 39 L-Alanine + 30 L-Aspartate + 31 Glycine + 24 L-Asparagine + 31 L-Arginine + 2 L-Tryptophan + 26 L-Phenylalanine + 26 L-Lysine + 19 L-Tyrosine + 15 L-Threonine + 8 L-Cysteine + 63 L-Leucine + 13 L-Histidine + 34 L-Valine + 22 L-Proline + 36 L-Isoleucine in the cytoplasm. r_PAS_FragB_0040_subunit_degradation, no gene assigned.
- GDP-D-mannose + PAS_FragB_0040_OG_M1_M8 → GDP + PAS_FragB_0040_OG_M1_M8_GNG_G1 in the Golgi. PAS FragB 0040 OG M1 M8 GLNG Golgi N linked glycosylation I sec Och1p complex, no gene assigned.
- 1.8 GDP-D-mannose + PAS_FragB_0040_OG_M1_M8_GNG_G1 → 1.8 GDP + PAS_FragB_0040_OG_M1_M8_GNG_G2 in the Golgi. PAS FragB 0040 OG M1 M8 GLNG Golgi N linked glycosylation II sec MPOLI complex, no gene assigned.
- 6 GDP-D-mannose + PAS_FragB_0040_OG_M1_M8_GNG_G2 → 6 GDP + PAS_FragB_0040_OG_M1_M8_GNG_G3 in the Golgi. PAS FragB 0040 OG M1 M8 GLNG Golgi N linked glycosylation III sec MPoLII complex, no gene assigned.
- 0.2 GDP-D-mannose + PAS_FragB_0040_OG_M1_M8_GNG_G3 → 0.2 GDP + PAS_FragB_0040_OG_M1_M8_GNG_G4 in the Golgi. PAS FragB 0040 OG M1 M8 GLNG Golgi N linked glycosylation II sec Mnn2pA complex, no gene assigned.
- 2 GDP-D-mannose + PAS_FragB_0040_OG_M1_M8_GNG_G4 → 2 GDP + PAS_FragB_0040_OG_M1_M8_GNG_G4_GOG_G1 in the Golgi. PAS FragB 0040 OG M1 M8 GNG G4 GLOG Golgi O linked manosylation I sec KTR complex, no gene assigned.
- PAS_FragB_0040_OG_M1_M8_GNG_G4_GOG_G1 → PAS_FragB_0040_OG_M1_M8_GNG_G4_GOG_G1_mature in the Golgi. PAS_FragB_0040_OG_M1_M8_GNG_G4_GOG_G1 Mature, no gene assigned.
- 0.2 GDP-D-mannose + PAS_FragB_0040_OG_M1_M8_GNG_G3 → 0.2 GDP + PAS_FragB_0040_OG_M1_M8_GNG_G4 in the Golgi. PAS FragB 0040 OG M1 M8 GLNG Golgi N linked glycosylation II sec Mnn2pB complex, no gene assigned.
- 0.2 GDP-D-mannose + PAS_FragB_0040_OG_M1_M8_GNG_G3 → 0.2 GDP + PAS_FragB_0040_OG_M1_M8_GNG_G4 in the Golgi. PAS FragB 0040 OG M1 M8 GLNG Golgi N linked glycosylation II sec Mnn2pC complex, no gene assigned.
- PAS_FragB_0040_mature → PAS_FragB_0040_folding in the endoplasmic reticulum. PAS_FragB_0040_OG_M1_M8_GNG_G4_GOG_G1_mature_GLER3_final demand, no gene assigned.
- PAS_FragB_0042_peptide → PAS_FragB_0042_folding in the mitochondrion. PAS_FragB_0042 folding into m, no gene assigned.
- PAS_FragB_0042_folding → PAS_FragB_0042_misfolding in the mitochondrion. PAS_FragB_0042 Misfolding, no gene assigned.
- PAS_FragB_0042_misfolding → PAS_FragB_0042_subunit in the mitochondrion. PAS_FragB_0042 Misfolding, no gene assigned.
- PAS_FragB_0053_peptide → PAS_FragB_0053_folding in the mitochondrion. PAS_FragB_0053 folding into m, no gene assigned.
- PAS_FragB_0053_folding → PAS_FragB_0053_misfolding in the mitochondrion. PAS_FragB_0053 Misfolding, no gene assigned.
- PAS_FragB_0053_misfolding → PAS_FragB_0053_subunit in the mitochondrion. PAS_FragB_0053 Misfolding, no gene assigned.
- 16 ATP + 16 H2O + PAS_c034_0024 → 16 ADP + 16 Phosphate + 16 H+ + PAS_c034_0024_misf in the endoplasmic reticulum. PAS c034 0024 ERAD misfold sec Kar2p complex, no gene assigned.
- PAS_c034_0024_misf → PAS_c034_0024_misf_G1 in the endoplasmic reticulum. PAS_c034_0024_ERAD2B, no gene assigned.
- PAS_c034_0024_misf_G1 → PAS_c034_0024_misf_G2 in the endoplasmic reticulum. PAS_c034_0024_ER no real function3, no gene assigned.
- PAS_c034_0024_misf_G2 → PAS_c034_0024_misf_G3 in the endoplasmic reticulum. PAS_c034_0024_ER no real function4, no gene assigned.
- PAS_c034_0024_misf_G3 → PAS_c034_0024_misf_G4 in the endoplasmic reticulum. PAS c034 0024 GPImisfoldII, no gene assigned.
- PAS_c034_0024_misf_G4 → PAS_c034_0024_misf_G5 in the endoplasmic reticulum. PAS_c034_0024_Survaliancecplx formation of misfoled protein_Yos9p_Hrd3p_Hrd1p_Usa1p_Der1p, no gene assigned.
- PAS_c034_0024_misf → PAS_c034_0024_misf2 in the endoplasmic reticulum. PAS_c034_0024_cycle_accumulation, no gene assigned.
- 160 ATP + 160 H2O + PAS_c034_0024_misf2 → 160 ADP + 160 Phosphate + 160 H+ + PAS_c034_0024_misfolding_acc in the endoplasmic reticulum. PAS c034 0024 cycle accumulation sec acc kar2p complex, no gene assigned.
- PAS_c034_0024_misf_G6 → PAS_c034_0024_misfolding in the cytoplasm. PAS c034 0024 ERAD sec Dsk2p Rad23p Uba1p complex, no gene assigned.
- PAS_c034_0024_misfolding → PAS_c034_0024_subunit in the cytoplasm. PAS_c034_0024_degradation_misfolding_c, no gene assigned.
- 822 H2O + 822 ATP + PAS_c034_0024_subunit → 822 H+ + 822 Phosphate + 18 L-Glutamine + 41 L-Glutamate + 822 ADP + 19 L-Methionine + 44 L-Serine + 49 L-Alanine + 28 L-Aspartate + 37 Glycine + 28 L-Asparagine + 34 L-Arginine + 24 L-Tryptophan + 40 L-Phenylalanine + 29 L-Lysine + 28 L-Tyrosine + 33 L-Threonine + 6 L-Cysteine + 58 L-Leucine + 9 L-Histidine + 34 L-Valine + 24 L-Proline + 51 L-Isoleucine in the cytoplasm. r_PAS_c034_0024_subunit_degradation, no gene assigned.
- H2O + GTP + PAS_c034_0024 → Phosphate + H+ + GDP + PAS_c034_0024_COP_coated in the endoplasmic reticulum. PAS_c034_0024_COPII_TransM_ERGL1B_sec_Sec12p_Sar1p_Sec23p_Sec24p_Bet1p_Bos1p_complex Pre budding complex forming for soluble proteins, no gene assigned.
- H2O + GTP + PAS_c034_0024 → Phosphate + H+ + GDP + PAS_c034_0024_COP_coated in the endoplasmic reticulum. PAS_c034_0024_COPII_TransM_ERGL1B_sec_Sec12p_Sar1p_Shl23p_Lst1p_Bet1p_Bos1p_complex Pre budding complex forming for soluble proteins, no gene assigned.
- PAS_c034_0024 → PAS_c034_0024_mature in the Golgi. PAS_c034_0024 Mature, no gene assigned.
- 7 ATP + 7 H2O + PAS_c034_0025 → 7 ADP + 7 Phosphate + 7 H+ + PAS_c034_0025_misf in the endoplasmic reticulum. PAS c034 0025 ERAD misfold sec Kar2p complex, no gene assigned.
- PAS_c034_0025_misf → PAS_c034_0025_misf_G1 in the endoplasmic reticulum. PAS_c034_0025_ERAD2B, no gene assigned.
- PAS_c034_0025_misf_G1 → PAS_c034_0025_misf_G2 in the endoplasmic reticulum. PAS_c034_0025_ER no real function3, no gene assigned.
- PAS_c034_0025_misf_G2 → PAS_c034_0025_misf_G3 in the endoplasmic reticulum. PAS_c034_0025_ER no real function4, no gene assigned.
- PAS_c034_0025_misf_G3 → PAS_c034_0025_misf_G4 in the endoplasmic reticulum. PAS c034 0025 GPImisfoldII, no gene assigned.
- PAS_c034_0025_misf_G4 → PAS_c034_0025_misf_G5 in the endoplasmic reticulum. PAS c034 0025 sec Ubc6p Ubc7p Hrd1p Hrd3p Der1p complex, no gene assigned.
- PAS_c034_0025_misf_G4 → PAS_c034_0025_misf_G5 in the endoplasmic reticulum. PAS_c034_0025_ERADM2_sec_Ubc6p_Ubc7p_Doa10p_complex, no gene assigned.
- PAS_c034_0025_misf → PAS_c034_0025_misf2 in the endoplasmic reticulum. PAS_c034_0025_cycle_accumulation, no gene assigned.
- 70 ATP + 70 H2O + PAS_c034_0025_misf2 → 70 ADP + 70 Phosphate + 70 H+ + PAS_c034_0025_misfolding_acc in the endoplasmic reticulum. PAS c034 0025 cycle accumulation sec acc kar2p complex, no gene assigned.
- PAS_c034_0025_misf_G6 → PAS_c034_0025_misfolding in the cytoplasm. PAS c034 0025 ERAD sec Dsk2p Rad23p Uba1p complex, no gene assigned.
- PAS_c034_0025_misfolding → PAS_c034_0025_subunit in the cytoplasm. PAS_c034_0025_degradation_misfolding_c, no gene assigned.
- 354 H2O + 354 ATP + PAS_c034_0025_subunit → 354 H+ + 354 Phosphate + 5 L-Glutamine + 16 L-Glutamate + 354 ADP + 8 L-Methionine + 14 L-Serine + 8 L-Alanine + 8 L-Aspartate + 17 Glycine + 13 L-Asparagine + 10 L-Arginine + 9 L-Tryptophan + 25 L-Phenylalanine + 14 L-Lysine + 22 L-Tyrosine + 20 L-Threonine + 2 L-Cysteine + 32 L-Leucine + 6 L-Histidine + 14 L-Valine + 7 L-Proline + 24 L-Isoleucine in the cytoplasm. r_PAS_c034_0025_subunit_degradation, no gene assigned.
- H2O + GTP + PAS_c034_0025 → Phosphate + H+ + GDP + PAS_c034_0025_COP_coated in the endoplasmic reticulum. PAS_c034_0025_COPII_TransM_ERGL1B_sec_Sec12p_Sar1p_Sec23p_Sec24p_Bet1p_Bos1p_complex Pre budding complex forming for soluble proteins, no gene assigned.
- H2O + GTP + PAS_c034_0025 → Phosphate + H+ + GDP + PAS_c034_0025_COP_coated in the endoplasmic reticulum. PAS_c034_0025_COPII_TransM_ERGL1B_sec_Sec12p_Sar1p_Shl23p_Lst1p_Bet1p_Bos1p_complex Pre budding complex forming for soluble proteins, no gene assigned.
- PAS_c034_0025 → PAS_c034_0025_mature in the Golgi. PAS_c034_0025 Mature, no gene assigned.
- PAS_c034_0037_misfolding → PAS_c034_0037_subunit in the cytoplasm. PAS_c034_0037_degradation_misfolding_c, no gene assigned.
- 514 H2O + 514 ATP + PAS_c034_0037_subunit → 514 H+ + 514 Phosphate + 12 L-Glutamine + 13 L-Glutamate + 514 ADP + 6 L-Methionine + 33 L-Serine + 25 L-Alanine + 17 L-Aspartate + 16 Glycine + 19 L-Asparagine + 16 L-Arginine + 9 L-Tryptophan + 30 L-Phenylalanine + 14 L-Lysine + 18 L-Tyrosine + 18 L-Threonine + 5 L-Cysteine + 55 L-Leucine + 9 L-Histidine + 32 L-Valine + 16 L-Proline + 34 L-Isoleucine in the cytoplasm. r_PAS_c034_0037_subunit_degradation, no gene assigned.
- 2 GDP-D-mannose + PAS_c034_0037_M8 → 2 GDP + PAS_c034_0037_M8_GNG_G1 in the Golgi. PAS c034 0037 M8 GLNG Golgi N linked glycosylation I sec Och1p complex, no gene assigned.
- 3.6 GDP-D-mannose + PAS_c034_0037_M8_GNG_G1 → 3.6 GDP + PAS_c034_0037_M8_GNG_G2 in the Golgi. PAS c034 0037 M8 GLNG Golgi N linked glycosylation II sec MPOLI complex, no gene assigned.
- 12 GDP-D-mannose + PAS_c034_0037_M8_GNG_G2 → 12 GDP + PAS_c034_0037_M8_GNG_G3 in the Golgi. PAS c034 0037 M8 GLNG Golgi N linked glycosylation III sec MPoLII complex, no gene assigned.
- 0.4 GDP-D-mannose + PAS_c034_0037_M8_GNG_G3 → 0.4 GDP + PAS_c034_0037_M8_GNG_G4 in the Golgi. PAS c034 0037 M8 GLNG Golgi N linked glycosylation II sec Mnn2pA complex, no gene assigned.
- PAS_c034_0037_M8_GNG_G4 → PAS_c034_0037_M8_GNG_G4_mature in the Golgi. PAS_c034_0037_M8_GNG_G4 Mature, no gene assigned.
- 0.4 GDP-D-mannose + PAS_c034_0037_M8_GNG_G3 → 0.4 GDP + PAS_c034_0037_M8_GNG_G4 in the Golgi. PAS c034 0037 M8 GLNG Golgi N linked glycosylation II sec Mnn2pB complex, no gene assigned.
- 0.4 GDP-D-mannose + PAS_c034_0037_M8_GNG_G3 → 0.4 GDP + PAS_c034_0037_M8_GNG_G4 in the Golgi. PAS c034 0037 M8 GLNG Golgi N linked glycosylation II sec Mnn2pC complex, no gene assigned.
- PAS_c121_0002_misfolding → PAS_c121_0002_subunit in the cytoplasm. PAS_c121_0002_degradation_misfolding_c, no gene assigned.
- 581 H2O + 581 ATP + PAS_c121_0002_subunit → 581 H+ + 581 Phosphate + 12 L-Glutamine + 34 L-Glutamate + 581 ADP + 7 L-Methionine + 34 L-Serine + 26 L-Alanine + 27 L-Aspartate + 18 Glycine + 16 L-Asparagine + 27 L-Arginine + 2 L-Tryptophan + 31 L-Phenylalanine + 28 L-Lysine + 17 L-Tyrosine + 22 L-Threonine + 9 L-Cysteine + 44 L-Leucine + 9 L-Histidine + 31 L-Valine + 18 L-Proline + 36 L-Isoleucine in the cytoplasm. r_PAS_c121_0002_subunit_degradation, no gene assigned.
- GDP-D-mannose + PAS_c121_0002_M8 → GDP + PAS_c121_0002_M8_GNG_G1 in the Golgi. PAS c121 0002 M8 GLNG Golgi N linked glycosylation I sec Och1p complex, no gene assigned.
- 1.8 GDP-D-mannose + PAS_c121_0002_M8_GNG_G1 → 1.8 GDP + PAS_c121_0002_M8_GNG_G2 in the Golgi. PAS c121 0002 M8 GLNG Golgi N linked glycosylation II sec MPOLI complex, no gene assigned.
- 6 GDP-D-mannose + PAS_c121_0002_M8_GNG_G2 → 6 GDP + PAS_c121_0002_M8_GNG_G3 in the Golgi. PAS c121 0002 M8 GLNG Golgi N linked glycosylation III sec MPoLII complex, no gene assigned.
- 0.2 GDP-D-mannose + PAS_c121_0002_M8_GNG_G3 → 0.2 GDP + PAS_c121_0002_M8_GNG_G4 in the Golgi. PAS c121 0002 M8 GLNG Golgi N linked glycosylation II sec Mnn2pA complex, no gene assigned.
- PAS_c121_0002_M8_GNG_G4 → PAS_c121_0002_M8_GNG_G4_mature in the Golgi. PAS_c121_0002_M8_GNG_G4 Mature, no gene assigned.
- 0.2 GDP-D-mannose + PAS_c121_0002_M8_GNG_G3 → 0.2 GDP + PAS_c121_0002_M8_GNG_G4 in the Golgi. PAS c121 0002 M8 GLNG Golgi N linked glycosylation II sec Mnn2pB complex, no gene assigned.
- 0.2 GDP-D-mannose + PAS_c121_0002_M8_GNG_G3 → 0.2 GDP + PAS_c121_0002_M8_GNG_G4 in the Golgi. PAS c121 0002 M8 GLNG Golgi N linked glycosylation II sec Mnn2pC complex, no gene assigned.
- 22 ATP + 22 H2O + PAS_chr1-1_0002 → 22 ADP + 22 Phosphate + 22 H+ + PAS_chr1-1_0002_misf in the endoplasmic reticulum. PAS chr1-1 0002 ERAD misfold sec Kar2p complex, no gene assigned.
- PAS_chr1-1_0002_misf → PAS_chr1-1_0002_misf_G1 in the endoplasmic reticulum. PAS_chr1-1_0002_ERAD2B, no gene assigned.
- PAS_chr1-1_0002_misf_G1 → PAS_chr1-1_0002_misf_G2 in the endoplasmic reticulum. PAS_chr1-1_0002_ER no real function3, no gene assigned.
- PAS_chr1-1_0002_misf_G2 → PAS_chr1-1_0002_misf_G3 in the endoplasmic reticulum. PAS_chr1-1_0002_ER no real function4, no gene assigned.
- PAS_chr1-1_0002_misf_G3 → PAS_chr1-1_0002_misf_G4 in the endoplasmic reticulum. PAS chr1-1 0002 GPImisfoldII, no gene assigned.
- PAS_chr1-1_0002_misf_G4 → PAS_chr1-1_0002_misf_G5 in the endoplasmic reticulum. PAS_chr1-1_0002_Survaliancecplx formation of misfoled protein_Yos9p_Hrd3p_Hrd1p_Usa1p_Der1p, no gene assigned.
- PAS_chr1-1_0002_misf → PAS_chr1-1_0002_misf2 in the endoplasmic reticulum. PAS_chr1-1_0002_cycle_accumulation, no gene assigned.
- 220 ATP + 220 H2O + PAS_chr1-1_0002_misf2 → 220 ADP + 220 Phosphate + 220 H+ + PAS_chr1-1_0002_misfolding_acc in the endoplasmic reticulum. PAS chr1-1 0002 cycle accumulation sec acc kar2p complex, no gene assigned.
- PAS_chr1-1_0002_misf_G6 → PAS_chr1-1_0002_misfolding in the cytoplasm. PAS chr1-1 0002 ERAD sec Dsk2p Rad23p Uba1p complex, no gene assigned.
- PAS_chr1-1_0002_misfolding → PAS_chr1-1_0002_subunit in the cytoplasm. PAS_chr1-1_0002_degradation_misfolding_c, no gene assigned.
- 1164 H2O + 1164 ATP + PAS_chr1-1_0002_subunit → 1164 H+ + 1164 Phosphate + 25 L-Glutamine + 62 L-Glutamate + 1164 ADP + 23 L-Methionine + 51 L-Serine + 87 L-Alanine + 53 L-Aspartate + 70 Glycine + 24 L-Asparagine + 35 L-Arginine + 14 L-Tryptophan + 39 L-Phenylalanine + 46 L-Lysine + 21 L-Tyrosine + 53 L-Threonine + 10 L-Cysteine + 86 L-Leucine + 15 L-Histidine + 80 L-Valine + 37 L-Proline + 66 L-Isoleucine in the cytoplasm. r_PAS_chr1-1_0002_subunit_degradation, no gene assigned.
- H2O + GTP + PAS_chr1-1_0002 → Phosphate + H+ + GDP + PAS_chr1-1_0002_COP_coated in the endoplasmic reticulum. PAS_chr1-1_0002_COPII_TransM_ERGL1B_sec_Sec12p_Sar1p_Sec23p_Sec24p_Bet1p_Bos1p_complex Pre budding complex forming for soluble proteins, no gene assigned.
- H2O + GTP + PAS_chr1-1_0002 → Phosphate + H+ + GDP + PAS_chr1-1_0002_COP_coated in the endoplasmic reticulum. PAS_chr1-1_0002_COPII_TransM_ERGL1B_sec_Sec12p_Sar1p_Shl23p_Lst1p_Bet1p_Bos1p_complex Pre budding complex forming for soluble proteins, no gene assigned.
- PAS_chr1-1_0002 → PAS_chr1-1_0002_mature in the Golgi. PAS_chr1-1_0002 Mature, no gene assigned.
- PAS_chr1-1_0009_misfolding → PAS_chr1-1_0009_subunit in the cytoplasm. PAS_chr1-1_0009_degradation_misfolding_c, no gene assigned.
- 1894 H2O + 1894 ATP + PAS_chr1-1_0009_subunit → 1894 H+ + 1894 Phosphate + 49 L-Glutamine + 88 L-Glutamate + 1894 ADP + 26 L-Methionine + 167 L-Serine + 86 L-Alanine + 76 L-Aspartate + 81 Glycine + 77 L-Asparagine + 71 L-Arginine + 12 L-Tryptophan + 60 L-Phenylalanine + 84 L-Lysine + 58 L-Tyrosine + 75 L-Threonine + 9 L-Cysteine + 142 L-Leucine + 33 L-Histidine + 105 L-Valine + 64 L-Proline + 95 L-Isoleucine in the cytoplasm. r_PAS_chr1-1_0009_subunit_degradation, no gene assigned.
- 2 GDP-D-mannose + PAS_chr1-1_0009_M8 → 2 GDP + PAS_chr1-1_0009_M8_GNG_G1 in the Golgi. PAS chr1-1 0009 M8 GLNG Golgi N linked glycosylation I sec Och1p complex, no gene assigned.
- 3.6 GDP-D-mannose + PAS_chr1-1_0009_M8_GNG_G1 → 3.6 GDP + PAS_chr1-1_0009_M8_GNG_G2 in the Golgi. PAS chr1-1 0009 M8 GLNG Golgi N linked glycosylation II sec MPOLI complex, no gene assigned.
- 12 GDP-D-mannose + PAS_chr1-1_0009_M8_GNG_G2 → 12 GDP + PAS_chr1-1_0009_M8_GNG_G3 in the Golgi. PAS chr1-1 0009 M8 GLNG Golgi N linked glycosylation III sec MPoLII complex, no gene assigned.